One subsystem of GCF_019125695.1 (pascalaldo/bigg_models_data), a genome-scale metabolic model of an organism or community that the file does not name: 12 reactions.
The model file names no subsystems; reactions are grouped by the subsystem or pathway that their identifiers have in BiGG, VMH, KEGG or MetaCyc, so a group may be only a fragment of its pathway.

Boundary reactions, extracellular space, both ways: (2R,4S)-2-methyl-2,3,3,4-tetrahydroxytetrahydrofuran; Beta alanylL alanine; Beta alanyl beta alanine; Beta alanylL glycine; Beta alanylL leucine; Beta Alaninamide; L-Carnosine; Guanine.

Boundary reactions, periplasm, both ways: Flavin adenine dinucleotide oxidized; FMN C17H19N4O9P; 3 hydroxydecanoic acid; 3 Hydroxy 4Z decenic acid.

Subsystem: Transport, Outer Membrane